Cardiolipin Biosynthesis CL(i-12:0/i-24:0/a-21:0/i-17:0)[rac] (PW519796)

Organism: Homo sapiens
Category: Metabolic

Description:
Cardiolipin (CL) is an important component of the inner mitochondrial membrane where it constitutes about 20% of the total lipid composition. It is essential for the optimal function of numerous enzymes that are involved in mitochondrial energy metabolism (Wikipedia). Cardiolipin biosynthesis occurs mainly in the mitochondria, but there also exists an alternative synthesis route for CDP-diacylglycerol that takes place in the endoplasmic reticulum. This second route may supplement this pathway. All membrane-localized enzymes are coloured dark green in the image. First, dihydroxyacetone phosphate (or glycerone phosphate) from glycolysis is used by the cytosolic enzyme glycerol-3-phosphate dehydrogenase [NAD(+)] to synthesize sn-glycerol 3-phosphate. Second, the mitochondrial outer membrane enzyme glycerol-3-phosphate acyltransferase esterifies an acyl-group to the sn-1 position of sn-glycerol 3-phosphate to form 1-acyl-sn-glycerol 3-phosphate (lysophosphatidic acid or LPA). Third, the enzyme 1-acyl-sn-glycerol-3-phosphate acyltransferase converts LPA into phosphatidic acid (PA or 1,2-diacyl-sn-glycerol 3-phosphate) by esterifying an acyl-group to the sn-2 position of the glycerol backbone. PA is then transferred to the inner mitochondrial membrane to continue cardiolipin synthesis. Fourth, magnesium-dependent phosphatidate cytidylyltransferase catalyzes the conversion of PA into CDP-diacylglycerol. Fifth, CDP-diacylglycerol--glycerol-3-phosphate 3-phosphatidyltransferase synthesizes phosphatidylglycerophosphate (PGP). Sixth, phosphatidylglycerophosphatase and protein-tyrosine phosphatase dephosphorylates PGP to form phosphatidylglycerol (PG). Last, cardiolipin synthase catalyzes the synthesis of cardiolipin by transferring a phosphatidyl group from a second CDP-diacylglycerol to PG. It requires a divalent metal cation cofactor.

Reactions among these elements:
1. Dihydroxyacetone phosphate + NADH => Glycerol 3-phosphate + NAD; catalysed by Glycerol-3-phosphate dehydrogenase [NAD(+)], cytoplasmic (GPD1)
2. Isododecanoyl-CoA + Glycerol 3-phosphate => Coenzyme A + LysoPA(i-12:0/0:0); catalysed by Glycerol-3-phosphate acyltransferase (GPAM)
3. LysoPA(i-12:0/0:0) + Isotetracosanoyl-CoA => PA(i-12:0/i-24:0) + Coenzyme A; catalysed by 1-Acyl-sn-glycerol-3-phosphate acyltransferase epsilon (AGPAT5)
4. Cytidine triphosphate + PA(i-12:0/i-24:0) => Pyrophosphate + CDP-DG(i-12:0/i-24:0); catalysed by Phosphatidate cytidylyltransferase 2 (CDS2)
5. CDP-DG(i-12:0/i-24:0) + Glycerol 3-phosphate => PGP(i-12:0/i-24:0) + Cytidine monophosphate; catalysed by CDP-diacylglycerol--glycerol-3-phosphate 3-phosphatidyltransferase, mitochondrial (PGS1)

Proteins:
Glycerol-3-phosphate dehydrogenase [NAD(+)], cytoplasmic (GPD1, P21695); 1-Acyl-sn-glycerol-3-phosphate acyltransferase epsilon (AGPAT5, Q9NUQ2); Phosphatidate cytidylyltransferase 2 (CDS2, O95674); CDP-diacylglycerol--glycerol-3-phosphate 3-phosphatidyltransferase, mitochondrial (PGS1, Q32NB8); Phosphatidylglycerophosphatase and protein-tyrosine phosphatase 1 (PTPMT1, Q8WUK0); Cardiolipin synthase (CRLS1, Q9UJA2); Glycerol-3-phosphate acyltransferase

Genes in the diagram:
GPAM

Metabolites:
CDP-DG(a-21:0/i-17:0); CDP-DG(i-12:0/i-24:0); Coenzyme A; Cytidine monophosphate; Cytidine triphosphate; Dihydroxyacetone phosphate; Glycerol 3-phosphate; Hydrogen Ion; Isododecanoyl-CoA; Isotetracosanoyl-CoA; LysoPA(i-12:0/0:0); NAD; NADH; PA(i-12:0/i-24:0); PG(16:0/16:0); PGP(i-12:0/i-24:0); Phosphate; Pyrophosphate; Water

References:
PMID 16678169, PMID 21173190, PMID 22409430, PMID 16460752, PMID 18238778